bile acid biosynthesis, neutral pathway in an organism or community that the file does not name
Subsystem of L_lactis_3A (DriesClose/Validation-PaRMMoSaHN), a genome-scale metabolic model of an organism or community that the file does not name. It holds 15 reactions and 3 genes.

- NAD + Androsterone ⇌ H+ + NADH + Androstanedione in the cytosol. Androsterone:NAD+ oxidoreductase (EC 1.1.1.213), encoded by EABAIN_01540.
- NADP + Androsterone ⇌ H+ + NADPH + Androstanedione in the cytosol. Androsterone:NADP+ oxidoreductase (EC 1.1.1.213), encoded by EABAIN_01540.
- Propionyl-CoA + Choloyl-CoA ⇌ CoA + 3alpha,7alpha,12alpha-Trihydroxy-5beta-24-oxocholestanoyl-CoA in the cytosol. 3alpha,7alpha,12alpha-trihydroxy-5beta-cholanoyl-CoA:propanoyl-CoA C-acyltransferase (EC 2.3.1.176, 2.3.1.154), encoded by EABAIN_09725.
- H2O + 3alpha,7alpha-Dihydroxy-5beta-cholest-24-enoyl-CoA ⇌ 3alpha,7alpha,24-Trihydroxy-5beta-cholestanoyl-CoA in the cytosol. 3alpha,7alpha,24-trihydroxy-5beta-cholestanoyl-CoA hydro-lyase [3alpha,7alpha-dihydroxy-5beta-cholest-24-enoyl-CoA-forming] (EC 4.2.1.107), encoded by EABAIN_04195.
- 3alpha,7alpha,12alpha,24-Tetrahydroxy-5beta-cholestanoyl-CoA ⇌ H2O + 3alpha,7alpha,12alpha-Trihydroxy-5beta-cholest-24-enoyl-CoA in the cytosol. (24R,25R)-3alpha,7alpha,12alpha,24-tetrahydroxy-5beta-cholestanoyl-CoA hydro-lyase (EC 4.2.1.107), encoded by EABAIN_04195.
- (24R,25R)-3alpha,7alpha,12alpha,24-Tetrahydroxy-5beta-cholestan-26- oyl-CoA ⇌ H2O + 3alpha,7alpha,12alpha-Trihydroxy-5beta-cholest-24-enoyl-CoA in the cytosol. (24R,25R)-3alpha,7alpha,12alpha,24-tetrahydroxy-5beta-cholestanoyl-CoA hydro-lyase (EC 4.2.1.107), encoded by EABAIN_04195.
- NAD + 5beta-Cholestane-3alpha,7alpha-diol ⇌ H+ + NADH + 7alpha-Hydroxy-5beta-cholestan-3-one in the cytosol. 3alpha,7alpha-Dihydroxy-5beta-cholestane:NAD+ oxidoreductase (B-specific) (EC 1.1.1.213), encoded by EABAIN_01540.
- NADP + 5beta-Cholestane-3alpha,7alpha-diol ⇌ H+ + NADPH + 7alpha-Hydroxy-5beta-cholestan-3-one in the cytosol. 3alpha,7alpha-Dihydroxy-5beta-cholestane:NADP+ oxidoreductase (B-specific) (EC 1.1.1.213), encoded by EABAIN_01540.
- NAD + 3alpha,7alpha,12alpha-Trihydroxycoprostane ⇌ H+ + NADH + 7alpha,12alpha-Dihydroxy-5beta-cholestan-3-one in the cytosol. 3alpha,7alpha,12alpha-Trihydroxy-5beta-cholestane:NAD+ oxidoreductase (B-specific) (EC 1.1.1.213), encoded by EABAIN_01540.
- NADP + 3alpha,7alpha,12alpha-Trihydroxycoprostane ⇌ H+ + NADPH + 7alpha,12alpha-Dihydroxy-5beta-cholestan-3-one in the cytosol. 3alpha,7alpha,12alpha-Trihydroxy-5beta-cholestane:NADP+ oxidoreductase (B-specific) (EC 1.1.1.213), encoded by EABAIN_01540.
- Propionyl-CoA + 4,8,12-Trimethyltridecanoyl-CoA ⇌ CoA + 3-Oxopristanoyl-CoA in the cytosol. 4,8,12-Trimethyltridecanoyl-CoA:propanoyl-CoA C2-4,8,12-trimethyltridecanoyltransferase (EC 2.3.1.176, 2.3.1.154), encoded by EABAIN_09725.
- H+ + NADPH + 5alpha-Pregnane-3,20-dione ⇌ NADP + 3-alpha-OH DHP in the cytosol. 3alpha-hydroxy-5alpha-pregnan-20-one:NADP+ 3-oxidoreductase(A-specific) (EC 1.1.1.213), encoded by EABAIN_01540.
- Propionyl-CoA + Chenodeoxycholoyl-CoA ⇌ CoA + 3alpha,7alpha-Dihydroxy-5beta-24-oxocholestanoyl-CoA in the cytosol. Propanoyl-CoA:acetyl-CoA C-acyltransferase (EC 2.3.1.176, 2.3.1.154), encoded by EABAIN_09725.
- H+ + NADPH + Allopregnane-21-ol-3,20-dione ⇌ NADP + 5-alpha-THDOC in the cytosol. 3alpha,21-dihydroxy-5alpha-pregnan-20-one:NADP+ 3-oxidoreductase(A-specific) (EC 1.1.1.213), encoded by EABAIN_01540.
- H+ + NADPH + Allopregnan-20alpha-ol-3-one ⇌ NADP + Allopregnane-3alpha,20alpha-diol in the cytosol. 5alpha-pregnane-3alpha,20alpha-diol:NADP+ oxidoreductase(A-specific) (EC 1.1.1.213), encoded by EABAIN_01540.

Genes: EABAIN_01540, EABAIN_09725, EABAIN_04195